Cardiolipin Biosynthesis CL(10:0(3-OH)/18:1(9Z)/10:0(3-OH)/18:1(9Z)) (SMP0676809)

Organism: Shewanella denitrificans (strain OS217 / ATCC BAA-1090 / DSM 15013)
Category: Metabolite Pathway / Metabolic
Propagated by homology from SMP0631271

Summary
Phospholipids are membrane components in E. coli. The major phospholipids of E. coli are phosphatidylethanolamine, phosphatidylglycerol, and cardiolipin. All phospholipids contain sn-glycerol-3-phosphate esterified with fatty acids at the sn-1 and sn-2 positions. The reaction starts from a glycerone phosphate (dihydroxyacetone phosphate) produced in glycolysis. The glycerone phosphate is transformed into an sn-glycerol 3-phosphate (glycerol 3 phosphate) by NADPH-driven glycerol-3-phosphate dehydrogenase. sn-Glycerol 3-phosphate is transformed to a 1-acyl-sn-glycerol 3-phosphate (lysophosphatidic acid). This can be achieved by an sn-glycerol-3-phosphate acyltransferase that interacts either with a long-chain acyl-CoA or with an acyl-[acp]. The 1-acyl-sn-glycerol 3-phosphate is transformed into a 1,2-diacyl-sn-glycerol 3-phosphate (phosphatidic acid) through a 1-acylglycerol-3-phosphate O-acyltransferase. This compound is then converted into a CPD-diacylglycerol through a CTP phosphatidate cytididyltransferase. CPD-diacylglycerol can be transformed either into an L-1-phosphatidylserine or an L-1-phosphatidylglycerol-phosphate through a phosphatidylserine synthase or a phosphatidylglycerophosphate synthase, respectively. The L-1-phosphatidylserine transforms into L-1-phosphatidylethanolamine through a phosphatidylserine decarboxylase. On the other hand, L-1-phosphatidylglycerol-phosphate gets transformed into an L-1-phosphatidyl-glycerol through a phosphatidylglycerophosphatase. These 2 products combine to produce a cardiolipin and an ethanolamine. The L-1 phosphatidyl-glycerol can also interact with cardiolipin synthase resulting in a glycerol and a cardiolipin.